Glucosinolate biosynthesis in Burkholderia sp. YI23
Subsystem of Path2Models BMID000000141872, a genome-scale metabolic model of Burkholderia sp. YI23. It holds 3 reactions and 5 genes.
The model assigns no subsystems; reactions are grouped by the KEGG pathway of their KEGG reaction, so a group may be only a fragment of its pathway. Arrows are two-way because the pipeline did not curate directions.

1. L-Valine:2-oxoglutarate aminotransferase, EC 2.6.1.42, 2.6.1.6
   3-methyl-2-oxobutanoate + L-glutamate <-> L-valine zwitterion + 2-oxoglutarate  (intracellular)
   Genes: BYI23_A004650 or BYI23_A012800 or BYI23_C004360 or BYI23_A011850 or BYI23_C001260
   KEGG R01214

2. L-Isoleucine:2-oxoglutarate aminotransferase, EC 2.6.1.42, 2.6.1.67
   2-oxoglutarate + L-isoleucine zwitterion <-> (S)-3-methyl-2-oxovalerate + L-glutamate  (intracellular)
   Genes: BYI23_A004650 or BYI23_A012800 or BYI23_C004360 or BYI23_C001260
   KEGG R02199

3. L-Leucine:2-oxoglutarate aminotransferase, EC 2.6.1.42, 2.6.1.6, 2.6.1.67
   4-methyl-2-oxopentanoate + L-glutamate <-> L-leucine zwitterion + 2-oxoglutarate  (intracellular)
   Genes: BYI23_A004650 or BYI23_A012800 or BYI23_C004360 or BYI23_C001260
   KEGG R01090